Drug metabolism - other enzymes in Prevotella sp. UBA7263 & UBA7283 & RUG423 & RUG136 & RUG144 (metagenomic species pangenome msp_1981)
Subsystem of Gut microbiome atlas model msp_1981, a genome-scale metabolic model of Prevotella sp. UBA7263 & UBA7283 & RUG423 & RUG136 & RUG144 (metagenomic species pangenome msp_1981). It holds 7 reactions.
The model file names no subsystems; reactions are grouped by the subsystem or pathway that their identifiers have in BiGG, VMH, KEGG or MetaCyc, so a group may be only a fragment of its pathway.

1. 5'-deoxy-5-fluorocytidine aminohydrolase (rxn11749), EC 3.5.4.5
   NH3 + Doxifluridine => H2O + H+ + 5'-Deoxy-5-fluorocytidine  (cytosol)

2. 5-fluorouridine:phosphate alpha-D-ribosyltransferase (rxn11757), EC 2.4.2.3
   Ribose 1-phosphate + 5-FU <=> Phosphate + H+ + 5-Fluorouridine  (cytosol)

3. ATP:5-fluorouridine 5'-phosphotransferase (rxn11760), EC 2.7.1.48
   ATP + 5-Fluorouridine <=> ADP + 5-Fluorouridine monophosphate  (cytosol)

4. 5-fluorouridine monophosphate:diphosphate (rxn11759), EC 2.4.2.10
   PRPP + 5-FU => PPi + 5-Fluorouridine monophosphate  (cytosol)

5. ATP:5-fluorodeoxyuridine 5'-phosphotransferase (rxn11761), EC 2.7.1.21
   ATP + Floxuridine => ADP + 5-Fluorodeoxyuridine monophosphate  (cytosol)

6. 6-thioinosine 5'-monophosphate:NAD+ oxidoreductase (rxn11768), EC 1.1.1.205
   H2O + NAD + 6-Thioinosine 5'-monophosphate <=> NADH + H+ + 6-Thioxanthine 5'-monophosphate  (cytosol)

7. 6-thioxanthine 5'-monophosphate:L-glutamine amido-ligase (rxn11772), EC 6.3.5.2
   PPi + AMP + L-Glutamate + H+ + 6-Thioguanosine monophosphate => H2O + ATP + L-Glutamine + 6-Thioxanthine 5'-monophosphate  (cytosol)